A KEGG organism pathway
Organism: Aeromicrobium erythreum (Prokaryotes > Bacteria > Actinomycetota > Aeromicrobium)
Genes are placed on KEGG's reference pathway by orthology. The organism may not use every step.

Reaction sequence 1
1) Acetyl-[acyl-carrier protein] + Malonyl-[acyl-carrier protein] => Acetoacetyl-[acp]. Acetyl-[acyl-carrier protein] + Malonyl-[acyl-carrier protein] <=> Acetoacetyl-[acp] + CO2 + Acyl-carrier protein (R04355, EC 2.3.1.-). Catalysed by fatty acid synthase, bacteria type: AERYTH_04330.
2) Acetoacetyl-[acp] => (3R)-3-Hydroxybutanoyl-[acyl-carrier protein]. (3R)-3-Hydroxybutanoyl-[acyl-carrier protein] + NADP+ <=> Acetoacetyl-[acp] + NADPH + H+ (R04533, EC 1.1.1.100, 2.3.1.-). Catalysed by 3-oxoacyl-[acyl-carrier protein] reductase: AERYTH_02650, AERYTH_04355, fabG (AERYTH_09530); fatty acid synthase, bacteria type: AERYTH_04330.
3) (3R)-3-Hydroxybutanoyl-[acyl-carrier protein] => But-2-enoyl-[acyl-carrier protein]. (3R)-3-Hydroxybutanoyl-[acyl-carrier protein] <=> But-2-enoyl-[acyl-carrier protein] + H2O (R04428, EC 2.3.1.-). Catalysed by fatty acid synthase, bacteria type: AERYTH_04330.
4) But-2-enoyl-[acyl-carrier protein] => Butyryl-[acp]. Butyryl-[acp] + NAD+ <=> But-2-enoyl-[acyl-carrier protein] + NADH + H+ (R04429, EC 2.3.1.-). Catalysed by fatty acid synthase, bacteria type: AERYTH_04330.
5) Butyryl-[acp] + Malonyl-[acyl-carrier protein] => 3-Oxohexanoyl-[acp]. Butyryl-[acp] + Malonyl-[acyl-carrier protein] <=> 3-Oxohexanoyl-[acp] + CO2 + Acyl-carrier protein (R04952, EC 2.3.1.-). Catalysed by fatty acid synthase, bacteria type: AERYTH_04330.
6) 3-Oxohexanoyl-[acp] => (3R)-3-Hydroxyhexanoyl-[acyl-carrier protein]. (3R)-3-Hydroxyhexanoyl-[acyl-carrier protein] + NADP+ <=> 3-Oxohexanoyl-[acp] + NADPH + H+ (R04953, EC 1.1.1.100, 2.3.1.-). Catalysed by 3-oxoacyl-[acyl-carrier protein] reductase: AERYTH_02650, AERYTH_04355, fabG; fatty acid synthase, bacteria type: AERYTH_04330.
7) (3R)-3-Hydroxyhexanoyl-[acyl-carrier protein] => trans-Hex-2-enoyl-[acp]. (3R)-3-Hydroxyhexanoyl-[acyl-carrier protein] <=> trans-Hex-2-enoyl-[acp] + H2O (R04954, EC 2.3.1.-). Catalysed by fatty acid synthase, bacteria type: AERYTH_04330.
8) trans-Hex-2-enoyl-[acp] => Hexanoyl-[acp]. Hexanoyl-[acp] + NAD+ <=> trans-Hex-2-enoyl-[acp] + NADH + H+ (R04955, EC 2.3.1.-). Catalysed by fatty acid synthase, bacteria type: AERYTH_04330.
9) Hexanoyl-[acp] + Malonyl-[acyl-carrier protein] => 3-Oxooctanoyl-[acp]. Hexanoyl-[acp] + Malonyl-[acyl-carrier protein] <=> 3-Oxooctanoyl-[acp] + CO2 + Acyl-carrier protein (R04957, EC 2.3.1.-). Catalysed by fatty acid synthase, bacteria type: AERYTH_04330.
10) 3-Oxooctanoyl-[acp] => (3R)-3-Hydroxyoctanoyl-[acyl-carrier protein]. (3R)-3-Hydroxyoctanoyl-[acyl-carrier protein] + NADP+ <=> 3-Oxooctanoyl-[acp] + NADPH + H+ (R04536, EC 1.1.1.100, 2.3.1.-). Catalysed by 3-oxoacyl-[acyl-carrier protein] reductase: AERYTH_02650, AERYTH_04355, fabG; fatty acid synthase, bacteria type: AERYTH_04330.
11) (3R)-3-Hydroxyoctanoyl-[acyl-carrier protein] => trans-Oct-2-enoyl-[acp]. (3R)-3-Hydroxyoctanoyl-[acyl-carrier protein] <=> trans-Oct-2-enoyl-[acp] + H2O (R04537, EC 2.3.1.-). Catalysed by fatty acid synthase, bacteria type: AERYTH_04330.
12) trans-Oct-2-enoyl-[acp] => Octanoyl-[acp]. Octanoyl-[acp] + NAD+ <=> trans-Oct-2-enoyl-[acp] + NADH + H+ (R04958, EC 2.3.1.-). Catalysed by fatty acid synthase, bacteria type: AERYTH_04330.
13) Octanoyl-[acp] + Malonyl-[acyl-carrier protein] => 3-Oxodecanoyl-[acp]. Octanoyl-[acp] + Malonyl-[acyl-carrier protein] <=> 3-Oxodecanoyl-[acp] + CO2 + Acyl-carrier protein (R04960, EC 2.3.1.-). Catalysed by fatty acid synthase, bacteria type: AERYTH_04330.
14) 3-Oxodecanoyl-[acp] => (3R)-3-Hydroxydecanoyl-[acyl-carrier protein]. (3R)-3-Hydroxydecanoyl-[acyl-carrier protein] + NADP+ <=> 3-Oxodecanoyl-[acp] + NADPH (R04534, EC 1.1.1.100, 2.3.1.-). Catalysed by 3-oxoacyl-[acyl-carrier protein] reductase: AERYTH_02650, AERYTH_04355, fabG; fatty acid synthase, bacteria type: AERYTH_04330.
15) (3R)-3-Hydroxydecanoyl-[acyl-carrier protein] => trans-Dec-2-enoyl-[acp]. (3R)-3-Hydroxydecanoyl-[acyl-carrier protein] <=> trans-Dec-2-enoyl-[acp] + H2O (R04535, EC 2.3.1.-). Catalysed by fatty acid synthase, bacteria type: AERYTH_04330.
16) trans-Dec-2-enoyl-[acp] => Decanoyl-[acp]. Decanoyl-[acp] + NAD+ <=> trans-Dec-2-enoyl-[acp] + NADH + H+ (R04961, EC 2.3.1.-). Catalysed by fatty acid synthase, bacteria type: AERYTH_04330.
17) Decanoyl-[acp] + Malonyl-[acyl-carrier protein] => 3-Oxododecanoyl-[acp]. Decanoyl-[acp] + Malonyl-[acyl-carrier protein] <=> 3-Oxododecanoyl-[acp] + CO2 + Acyl-carrier protein (R04963, EC 2.3.1.-). Catalysed by fatty acid synthase, bacteria type: AERYTH_04330.
18) 3-Oxododecanoyl-[acp] => (3R)-3-Hydroxydodecanoyl-[acyl-carrier protein]. (3R)-3-Hydroxydodecanoyl-[acyl-carrier protein] + NADP+ <=> 3-Oxododecanoyl-[acp] + NADPH + H+ (R04964, EC 1.1.1.100, 2.3.1.-). Catalysed by 3-oxoacyl-[acyl-carrier protein] reductase: AERYTH_02650, AERYTH_04355, fabG; fatty acid synthase, bacteria type: AERYTH_04330.
19) (3R)-3-Hydroxydodecanoyl-[acyl-carrier protein] => trans-Dodec-2-enoyl-[acp]. (3R)-3-Hydroxydodecanoyl-[acyl-carrier protein] <=> trans-Dodec-2-enoyl-[acp] + H2O (R04965, EC 2.3.1.-). Catalysed by fatty acid synthase, bacteria type: AERYTH_04330.
20) trans-Dodec-2-enoyl-[acp] => Dodecanoyl-[acyl-carrier protein]. Dodecanoyl-[acyl-carrier protein] + NAD+ <=> trans-Dodec-2-enoyl-[acp] + NADH + H+ (R04724, EC 2.3.1.-). Catalysed by fatty acid synthase, bacteria type: AERYTH_04330.
21) Dodecanoyl-[acyl-carrier protein] + Malonyl-[acyl-carrier protein] => 3-Oxotetradecanoyl-[acp]. Dodecanoyl-[acyl-carrier protein] + Malonyl-[acyl-carrier protein] <=> 3-Oxotetradecanoyl-[acp] + CO2 + Acyl-carrier protein (R04726, EC 2.3.1.-). Catalysed by fatty acid synthase, bacteria type: AERYTH_04330.
22) 3-Oxotetradecanoyl-[acp] => (3R)-3-Hydroxytetradecanoyl-[acyl-carrier protein]. (3R)-3-Hydroxytetradecanoyl-[acyl-carrier protein] + NADP+ <=> 3-Oxotetradecanoyl-[acp] + NADPH + H+ (R04566, EC 1.1.1.100, 2.3.1.-). Catalysed by 3-oxoacyl-[acyl-carrier protein] reductase: AERYTH_02650, AERYTH_04355, fabG; fatty acid synthase, bacteria type: AERYTH_04330.
23) (3R)-3-Hydroxytetradecanoyl-[acyl-carrier protein] => trans-Tetradec-2-enoyl-[acp]. (3R)-3-Hydroxytetradecanoyl-[acyl-carrier protein] <=> trans-Tetradec-2-enoyl-[acp] + H2O (R04568, EC 2.3.1.-). Catalysed by fatty acid synthase, bacteria type: AERYTH_04330.
24) trans-Tetradec-2-enoyl-[acp] => Tetradecanoyl-[acp]. Tetradecanoyl-[acp] + NAD+ <=> trans-Tetradec-2-enoyl-[acp] + NADH + H+ (R04966, EC 2.3.1.-). Catalysed by fatty acid synthase, bacteria type: AERYTH_04330.
25) Tetradecanoyl-[acp] + Malonyl-[acyl-carrier protein] => 3-Oxohexadecanoyl-[acp]. Tetradecanoyl-[acp] + Malonyl-[acyl-carrier protein] <=> 3-Oxohexadecanoyl-[acp] + CO2 + Acyl-carrier protein (R04968, EC 2.3.1.-). Catalysed by fatty acid synthase, bacteria type: AERYTH_04330.
26) 3-Oxohexadecanoyl-[acp] => (3R)-3-Hydroxypalmitoyl-[acyl-carrier protein]. (3R)-3-Hydroxypalmitoyl-[acyl-carrier protein] + NADP+ <=> 3-Oxohexadecanoyl-[acp] + NADPH + H+ (R04543, EC 1.1.1.100, 2.3.1.-). Catalysed by 3-oxoacyl-[acyl-carrier protein] reductase: AERYTH_02650, AERYTH_04355, fabG; fatty acid synthase, bacteria type: AERYTH_04330.
27) (3R)-3-Hydroxypalmitoyl-[acyl-carrier protein] => trans-Hexadec-2-enoyl-[acp]. (3R)-3-Hydroxypalmitoyl-[acyl-carrier protein] <=> trans-Hexadec-2-enoyl-[acp] + H2O (R04544, EC 2.3.1.-). Catalysed by fatty acid synthase, bacteria type: AERYTH_04330.
28) trans-Hexadec-2-enoyl-[acp] => Hexadecanoyl-[acp]. Hexadecanoyl-[acp] + NAD+ <=> trans-Hexadec-2-enoyl-[acp] + NADH + H+ (R04969, EC 2.3.1.-). Catalysed by fatty acid synthase, bacteria type: AERYTH_04330.

Reaction sequence 2 (genes listed for only part of it)
1) Palmitoyl-CoA => trans-Hexadec-2-enoyl-CoA. Palmitoyl-CoA + FAD <=> trans-Hexadec-2-enoyl-CoA + FADH2 (R01279, EC 1.3.3.6, 1.3.8.7, 1.3.8.8). Catalysed by acyl-CoA oxidase: AERYTH_01300; acyl-CoA dehydrogenase: AERYTH_00355, AERYTH_00890, AERYTH_02045, AERYTH_09175; long-chain-acyl-CoA dehydrogenase: AERYTH_16710.
2) trans-Hexadec-2-enoyl-CoA <=> (S)-3-Hydroxyhexadecanoyl-CoA. (S)-3-Hydroxyhexadecanoyl-CoA <=> trans-Hexadec-2-enoyl-CoA + H2O (R04738, EC 4.2.1.17). Catalysed by enoyl-CoA hydratase: AERYTH_00690, AERYTH_06860; 3-hydroxyacyl-CoA dehydrogenase / enoyl-CoA hydratase / 3-hydroxybutyryl-CoA epimerase: AERYTH_16690.
3) (S)-3-Hydroxyhexadecanoyl-CoA <=> 3-Oxopalmitoyl-CoA. (S)-3-Hydroxyhexadecanoyl-CoA + NAD+ <=> 3-Oxopalmitoyl-CoA + NADH + H+ (R04737, EC 1.1.1.35). Catalysed by 3-hydroxyacyl-CoA dehydrogenase / enoyl-CoA hydratase / 3-hydroxybutyryl-CoA epimerase: AERYTH_16690.
4) 3-Oxopalmitoyl-CoA <=> Tetradecanoyl-CoA + Acetyl-CoA. Reaction R03991. No gene is listed for this step.
5) Tetradecanoyl-CoA => trans-Tetradec-2-enoyl-CoA. Tetradecanoyl-CoA + FAD <=> trans-Tetradec-2-enoyl-CoA + FADH2 (R03990, EC 1.3.3.6, 1.3.8.7, 1.3.8.8). Catalysed by acyl-CoA oxidase: AERYTH_01300; acyl-CoA dehydrogenase: AERYTH_00355, AERYTH_00890, AERYTH_02045, AERYTH_09175; long-chain-acyl-CoA dehydrogenase: AERYTH_16710.
6) trans-Tetradec-2-enoyl-CoA <=> (S)-3-Hydroxytetradecanoyl-CoA. (S)-3-Hydroxytetradecanoyl-CoA <=> trans-Tetradec-2-enoyl-CoA + H2O (R04740, EC 4.2.1.17). Catalysed by enoyl-CoA hydratase: AERYTH_00690, AERYTH_06860; 3-hydroxyacyl-CoA dehydrogenase / enoyl-CoA hydratase / 3-hydroxybutyryl-CoA epimerase: AERYTH_16690.
7) (S)-3-Hydroxytetradecanoyl-CoA <=> 3-Oxotetradecanoyl-CoA. (S)-3-Hydroxytetradecanoyl-CoA + NAD+ <=> 3-Oxotetradecanoyl-CoA + NADH (R04739, EC 1.1.1.35). Catalysed by 3-hydroxyacyl-CoA dehydrogenase / enoyl-CoA hydratase / 3-hydroxybutyryl-CoA epimerase: AERYTH_16690.
8) 3-Oxotetradecanoyl-CoA <=> Lauroyl-CoA + Acetyl-CoA. Reaction R03858. No gene is listed for this step.
9) Lauroyl-CoA => 2-trans-Dodecenoyl-CoA. Lauroyl-CoA + FAD <=> 2-trans-Dodecenoyl-CoA + FADH2 (R03857, EC 1.3.3.6, 1.3.8.7, 1.3.8.8). Catalysed by acyl-CoA oxidase: AERYTH_01300; acyl-CoA dehydrogenase: AERYTH_00355, AERYTH_00890, AERYTH_02045, AERYTH_09175; long-chain-acyl-CoA dehydrogenase: AERYTH_16710.
10) 2-trans-Dodecenoyl-CoA <=> (S)-3-Hydroxydodecanoyl-CoA. (S)-3-Hydroxydodecanoyl-CoA <=> 2-trans-Dodecenoyl-CoA + H2O (R04170, EC 4.2.1.17). Catalysed by enoyl-CoA hydratase: AERYTH_00690, AERYTH_06860; 3-hydroxyacyl-CoA dehydrogenase / enoyl-CoA hydratase / 3-hydroxybutyryl-CoA epimerase: AERYTH_16690.
11) (S)-3-Hydroxydodecanoyl-CoA <=> 3-Oxododecanoyl-CoA. (S)-3-Hydroxydodecanoyl-CoA + NAD+ <=> 3-Oxododecanoyl-CoA + NADH + H+ (R04741, EC 1.1.1.35). Catalysed by 3-hydroxyacyl-CoA dehydrogenase / enoyl-CoA hydratase / 3-hydroxybutyryl-CoA epimerase: AERYTH_16690.
12) 3-Oxododecanoyl-CoA <=> Decanoyl-CoA + Acetyl-CoA. Reaction R04742. No gene is listed for this step.
13) Decanoyl-CoA => trans-Dec-2-enoyl-CoA. Decanoyl-CoA + FAD <=> trans-Dec-2-enoyl-CoA + FADH2 (R04754, EC 1.3.3.6, 1.3.8.7, 1.3.8.8). Catalysed by acyl-CoA oxidase: AERYTH_01300; acyl-CoA dehydrogenase: AERYTH_00355, AERYTH_00890, AERYTH_02045, AERYTH_09175; long-chain-acyl-CoA dehydrogenase: AERYTH_16710.
14) trans-Dec-2-enoyl-CoA <=> (S)-Hydroxydecanoyl-CoA. (S)-Hydroxydecanoyl-CoA <=> trans-Dec-2-enoyl-CoA + H2O (R04744, EC 4.2.1.17). Catalysed by enoyl-CoA hydratase: AERYTH_00690, AERYTH_06860; 3-hydroxyacyl-CoA dehydrogenase / enoyl-CoA hydratase / 3-hydroxybutyryl-CoA epimerase: AERYTH_16690.
15) (S)-Hydroxydecanoyl-CoA <=> 3-Oxodecanoyl-CoA. Reaction R04743. No gene is listed for this step.
16) 3-Oxodecanoyl-CoA <=> Octanoyl-CoA + Acetyl-CoA. Reaction R03778. No gene is listed for this step.
17) Octanoyl-CoA => trans-Oct-2-enoyl-CoA. Octanoyl-CoA + FAD <=> trans-Oct-2-enoyl-CoA + FADH2 (R03777, EC 1.3.3.6, 1.3.8.7, 1.3.8.8). Catalysed by acyl-CoA oxidase: AERYTH_01300; acyl-CoA dehydrogenase: AERYTH_00355, AERYTH_00890, AERYTH_02045, AERYTH_09175; long-chain-acyl-CoA dehydrogenase: AERYTH_16710.
18) trans-Oct-2-enoyl-CoA <=> (S)-3-Hydroxyoctanoyl-CoA. (S)-3-Hydroxyoctanoyl-CoA <=> trans-Oct-2-enoyl-CoA + H2O (R04746, EC 4.2.1.17). Catalysed by enoyl-CoA hydratase: AERYTH_00690, AERYTH_06860; 3-hydroxyacyl-CoA dehydrogenase / enoyl-CoA hydratase / 3-hydroxybutyryl-CoA epimerase: AERYTH_16690.
19) (S)-3-Hydroxyoctanoyl-CoA <=> 3-Oxooctanoyl-CoA. (S)-3-Hydroxyoctanoyl-CoA + NAD+ <=> 3-Oxooctanoyl-CoA + NADH + H+ (R04745, EC 1.1.1.35). Catalysed by 3-hydroxyacyl-CoA dehydrogenase / enoyl-CoA hydratase / 3-hydroxybutyryl-CoA epimerase: AERYTH_16690.
20) 3-Oxooctanoyl-CoA <=> Hexanoyl-CoA + Acetyl-CoA. Reaction R04747. No gene is listed for this step.
21) Hexanoyl-CoA => trans-Hex-2-enoyl-CoA. Hexanoyl-CoA + FAD <=> trans-Hex-2-enoyl-CoA + FADH2 (R04751, EC 1.3.3.6, 1.3.8.7, 1.3.8.8). Catalysed by acyl-CoA oxidase: AERYTH_01300; acyl-CoA dehydrogenase: AERYTH_00355, AERYTH_00890, AERYTH_02045, AERYTH_09175; long-chain-acyl-CoA dehydrogenase: AERYTH_16710.
22) trans-Hex-2-enoyl-CoA <=> (S)-Hydroxyhexanoyl-CoA. (S)-Hydroxyhexanoyl-CoA <=> trans-Hex-2-enoyl-CoA + H2O (R04749, EC 4.2.1.17). Catalysed by enoyl-CoA hydratase: AERYTH_00690, AERYTH_06860; 3-hydroxyacyl-CoA dehydrogenase / enoyl-CoA hydratase / 3-hydroxybutyryl-CoA epimerase: AERYTH_16690.
23) (S)-Hydroxyhexanoyl-CoA <=> 3-Oxohexanoyl-CoA. (S)-Hydroxyhexanoyl-CoA + NAD+ <=> 3-Oxohexanoyl-CoA + NADH + H+ (R04748, EC 1.1.1.35). Catalysed by 3-hydroxyacyl-CoA dehydrogenase / enoyl-CoA hydratase / 3-hydroxybutyryl-CoA epimerase: AERYTH_16690.
24) 3-Oxohexanoyl-CoA <=> Butanoyl-CoA + Acetyl-CoA. Acetyl-CoA + Butanoyl-CoA <=> CoA + 3-Oxohexanoyl-CoA (R01177, EC 2.3.1.9). Catalysed by acetyl-CoA C-acetyltransferase: AERYTH_02005, AERYTH_04320, AERYTH_06820, AERYTH_09525, AERYTH_16695.
25) Butanoyl-CoA <=> Crotonoyl-CoA. Butanoyl-CoA + FAD <=> FADH2 + Crotonoyl-CoA (R01175, EC 1.3.3.6, 1.3.8.7). Catalysed by acyl-CoA oxidase: AERYTH_01300; acyl-CoA dehydrogenase: AERYTH_00355, AERYTH_00890, AERYTH_02045, AERYTH_09175.
26) Crotonoyl-CoA <=> (S)-3-Hydroxybutanoyl-CoA. (S)-3-Hydroxybutanoyl-CoA <=> Crotonoyl-CoA + H2O (R03026, EC 4.2.1.17). Catalysed by enoyl-CoA hydratase: AERYTH_00690, AERYTH_06860; 3-hydroxyacyl-CoA dehydrogenase / enoyl-CoA hydratase / 3-hydroxybutyryl-CoA epimerase: AERYTH_16690.
27) (S)-3-Hydroxybutanoyl-CoA <=> Acetoacetyl-CoA. (S)-3-Hydroxybutanoyl-CoA + NAD+ <=> Acetoacetyl-CoA + NADH + H+ (R01975, EC 1.1.1.35). Catalysed by 3-hydroxyacyl-CoA dehydrogenase / enoyl-CoA hydratase / 3-hydroxybutyryl-CoA epimerase: AERYTH_16690.
28) Acetoacetyl-CoA <=> Acetyl-CoA. 2 Acetyl-CoA <=> CoA + Acetoacetyl-CoA (R00238, EC 2.3.1.9). Catalysed by acetyl-CoA C-acetyltransferase: AERYTH_02005, AERYTH_04320, AERYTH_06820, AERYTH_09525, AERYTH_16695.

Reaction sequence 3
1) Acetyl-CoA => Malonyl-CoA. ATP + Acetyl-CoA + HCO3- <=> ADP + Orthophosphate + Malonyl-CoA (R00742, EC 6.4.1.2). Catalysed by acetyl-CoA carboxylase biotin carboxyl carrier protein: AERYTH_04365; acetyl-CoA/propionyl-CoA/long-chain acyl-CoA carboxylase, biotin carboxylase, biotin carboxyl carrier protein: AERYTH_04890, AERYTH_16295.
2) Malonyl-CoA => Malonyl-[acyl-carrier protein]. Malonyl-CoA + Acyl-carrier protein <=> CoA + Malonyl-[acyl-carrier protein] (R01626, EC 2.3.1.-). Catalysed by fatty acid synthase, bacteria type: AERYTH_04330.
3) From the substrate of step 1: Acetyl-CoA => Acetyl-[acyl-carrier protein]. Acetyl-CoA + Acyl-carrier protein <=> CoA + Acetyl-[acyl-carrier protein] (R01624, EC 2.3.1.-). Catalysed by fatty acid synthase, bacteria type: AERYTH_04330.
4) Acetyl-[acyl-carrier protein] + Malonyl-[acyl-carrier protein] => Acetoacetyl-[acp]. Reaction R04355 (AERYTH_04330), as in step 1 of reaction sequence 1.

Further reactions
  (6Z,9Z,12Z,15Z,18Z,21Z)-Tetracosahexaenoyl-CoA => (2E,6Z,9Z,12Z,15Z,18Z,21Z)-Tetracosaheptaenoyl-CoA. (6Z,9Z,12Z,15Z,18Z,21Z)-Tetracosahexaenoyl-CoA + Oxygen <=> (2E,6Z,9Z,12Z,15Z,18Z,21Z)-Tetracosaheptaenoyl-CoA + Hydrogen peroxide (R07934, EC 1.3.3.6). Catalysed by acyl-CoA oxidase: AERYTH_01300.
  (6Z,9Z,12Z,15Z,18Z)-Tetracosapentaenoyl-CoA => (2E,6Z,9Z,12Z,15Z,18Z)-Tetracosahexaenoyl-CoA. (6Z,9Z,12Z,15Z,18Z)-Tetracosapentaenoyl-CoA + Oxygen <=> (2E,6Z,9Z,12Z,15Z,18Z)-Tetracosahexaenoyl-CoA + Hydrogen peroxide (R07950, EC 1.3.3.6). Catalysed by acyl-CoA oxidase: AERYTH_01300.
  Hexadecanoic acid => Palmitoyl-CoA. ATP + Hexadecanoic acid + CoA <=> AMP + Palmitoyl-CoA + Diphosphate (R01280, EC 6.2.1.3). Catalysed by long-chain-fatty-acid---CoA ligase: AERYTH_02010, AERYTH_03105, AERYTH_03720, AERYTH_10205, AERYTH_10680, AERYTH_11620.
  Hexadecanoyl-[acp] => 3-Oxostearoyl-[acp]. Hexadecanoyl-[acp] + Malonyl-[acyl-carrier protein] <=> 3-Oxostearoyl-[acp] + Acyl-carrier protein + CO2 (R07762, EC 2.3.1.-). Catalysed by fatty acid synthase, bacteria type: AERYTH_04330.
  3-Oxostearoyl-[acp] => (3R)-3-Hydroxyoctadecanoyl-[acyl-carrier protein]. 3-Oxostearoyl-[acp] + NADPH + H+ <=> (3R)-3-Hydroxyoctadecanoyl-[acyl-carrier protein] + NADP+ (R07763, EC 1.1.1.100, 2.3.1.-). Catalysed by 3-oxoacyl-[acyl-carrier protein] reductase: AERYTH_02650, AERYTH_04355, fabG; fatty acid synthase, bacteria type: AERYTH_04330.
  (3R)-3-Hydroxyoctadecanoyl-[acyl-carrier protein] => (2E)-Octadecenoyl-[acp]. (3R)-3-Hydroxyoctadecanoyl-[acyl-carrier protein] <=> (2E)-Octadecenoyl-[acp] + H2O (R07764, EC 2.3.1.-). Catalysed by fatty acid synthase, bacteria type: AERYTH_04330.
  (2E)-Octadecenoyl-[acp] => Octadecanoyl-[acyl-carrier protein]. (2E)-Octadecenoyl-[acp] + NADH + H+ <=> Octadecanoyl-[acyl-carrier protein] + NAD+ (R07765, EC 2.3.1.-). Catalysed by fatty acid synthase, bacteria type: AERYTH_04330.
  Hexadecanoyl-[acp] => Palmitoyl-CoA. Hexadecanoyl-[acp] + CoA <=> Palmitoyl-CoA + Acyl-carrier protein (R10700, EC 2.3.1.-). Catalysed by fatty acid synthase, bacteria type: AERYTH_04330.
  Links Stearoyl-CoA and Oleoyl-CoA. Stearoyl-CoA + NADPH + H+ + Oxygen <=> Oleoyl-CoA + NADP+ + 2 H2O (R12048, EC 1.14.19.-). Catalysed by NADPH-dependent stearoyl-CoA 9-desaturase: AERYTH_06320, AERYTH_11025; stearoyl-CoA 9-desaturase NADPH oxidoreductase: AERYTH_05995, AERYTH_06325, AERYTH_11020.

This pathway is Fatty acid metabolism - Aeromicrobium erythreum.
KEGG pathway aer01212
Class: Pathway map

Modules complete in this genome
  beta-Oxidation, acyl-CoA synthesis (M00086)
  Fatty acid biosynthesis, elongation (M00083)
  beta-Oxidation (M00087)

Related pathways
  Citrate cycle (TCA cycle)
